A KEGG organism pathway
Organism: Curtobacterium sp. YC1 (Prokaryotes > Bacteria > Actinomycetota > Curtobacterium)
The steps and any description are KEGG's general ones. This genome's genes are matched to them by orthology.
Only part of this genome's gene assignments is listed here.

## Genes
* dnaK (I8920_02195): molecular chaperone DnaK [K04043]
* groL (I8920_13685): chaperonin GroEL [K04077; EC 5.6.1.7]

This pathway is Integrated stress response (ISR) signaling pathway - Curtobacterium sp. YC1.
KEGG pathway cuy04156
Class: Cellular Processes > Cell growth and death
